A KEGG organism pathway
Organism: Cupriavidus sp. DF5525 (Prokaryotes > Bacteria > Betaproteobacteria > Cupriavidus)
Genes are placed on KEGG's reference pathway by orthology. The organism may not use every step.
Only part of this genome's gene assignments is listed here.

Reactions
  Hydrogen selenide => Selenophosphoric acid. ATP + Hydrogen selenide + H2O <=> AMP + Selenophosphoric acid + Orthophosphate (R03595, EC 2.7.9.3). Catalysed by selenide, water dikinase: selD (ABNX08_001510).
  Selenate => Adenylyl selenate. ATP + Selenate <=> Diphosphate + Adenylyl selenate (R04929, EC 2.7.7.4). Catalysed by sulfate adenylyltransferase subunit 2: cysD (ABNX08_017550).
  Selenohomocysteine => L-Selenomethionine. Selenohomocysteine + 5-Methyltetrahydropteroyltri-L-glutamate <=> L-Selenomethionine + Tetrahydropteroyltri-L-glutamate (R09365, EC 2.1.1.14). Catalysed by 5-methyltetrahydropteroyltriglutamate--homocysteine methyltransferase: metE (ABNX08_027940).

This pathway is Selenocompound metabolism - Cupriavidus sp. DF5525.
KEGG pathway cupd00450
Class: Metabolism > Metabolism of other amino acids
